One subsystem of Model Exported from COBRA Toolbox (emilpaulitz/PCM), a genome-scale metabolic model of an organism or community that the file does not name: 4 reactions and 1 gene.

reaction | equation | compartment | EC | gene rule | PMID
5-deoxy-D-ribulose 1-phosphate acetaldehyde-lyase (glycerone-phosphate-forming) | 5-Deoxy-D-ribulose 1-phosphate + 0.542616 prot_Q9FN41 => 2 H+, proton + Acetaldehyde + glycerone phosphate | chloroplast | 4.1.2.62 | At5g53850 | -
5-deoxy-D-ribulose 1-phosphate acetaldehyde-lyase (glycerone-phosphate-forming) (reversible) | 2 H+, proton + Acetaldehyde + glycerone phosphate + 0.527856 prot_Q9FN41 => 5-Deoxy-D-ribulose 1-phosphate | chloroplast | 4.1.2.62 | At5g53850 | -
5'-Deoxyadenosine phosphorylase | Orthophosphate + 2 H+, proton + 5'-Deoxyadenosine + 0.951532 prot_Q9FN41 => Adenine + 5-Deoxyribose-1-phosphate | chloroplast | - | At5g53850 | -
D-5-Deoxyribose 1-phosphate isomerase | 5-Deoxyribose-1-phosphate + 0.951532 prot_Q9FN41 => 5-Deoxy-D-ribulose 1-phosphate | chloroplast | - | At5g53850 | -

Subsystem: 5'-Deoxyadenosine salvage